One subsystem of Shewanella_baltica_S30_bc25_testmultiplegenomes (TheMEMOLab/SalmonMicrobialGenomeAtlas_SMGA), a genome-scale metabolic model of Shewanella baltica: 22 reactions and 10 genes.

- 2-Acyl-sn-glycero-3-phosphoethanolamine (n-C18:1) + ATP + octadecenoate (n-C18:1) -> AMP + phosphatidylethanolamine (dioctadec-11-enoyl, n-C18:1) + Diphosphate in the cytosol. 2-acyl-glycerophospho-ethanolamine acyltransferase (n-C18:1), encoded by Shewanella_baltica_S30_bc25__testmultiplegenomes.RAST.CDS.184.
- 2-Acyl-sn-glycero-3-phosphoglycerol (n-C16:1) + ATP + Hexadecenoate (n-C16:1) -> AMP + Phosphatidylglycerol (dihexadec-9-enoyl, n-C16:1) + Diphosphate in the cytosol. 2-acyl-glycerophospho-glycerol acyltransferase (n-C16:1), encoded by Shewanella_baltica_S30_bc25__testmultiplegenomes.RAST.CDS.184.
- 2-Acyl-sn-glycero-3-phosphoglycerol (n-C18:1) + ATP + octadecenoate (n-C18:1) -> AMP + Phosphatidylglycerol (dioctadec-11-enoyl, n-C18:1) + Diphosphate in the cytosol. 2-acyl-glycerophospho-glycerol acyltransferase (n-C18:1), encoded by Shewanella_baltica_S30_bc25__testmultiplegenomes.RAST.CDS.184.
- Acetyl-CoA + Butanoyl-CoA <-> 3-Oxohexanoyl-CoA + CoA in the cytosol. acetyl-CoA C-acyltransferase (butanoyl-CoA) (r) (EC 2.3.1.16, 2.3.1.9), encoded by (Shewanella_baltica_S30_bc25__testmultiplegenomes.RAST.CDS.1591 or Shewanella_baltica_S30_bc25__testmultiplegenomes.RAST.CDS.17) or Shewanella_baltica_S30_bc25__testmultiplegenomes.RAST.CDS.3023.
- Acetyl-CoA + Hexanoyl-CoA (n-C6:0CoA) <-> 3-Oxooctanoyl-CoA + CoA in the cytosol. acetyl-CoA C-acyltransferase (hexanoyl-CoA) (r) (EC 2.3.1.9), encoded by (Shewanella_baltica_S30_bc25__testmultiplegenomes.RAST.CDS.17 or Shewanella_baltica_S30_bc25__testmultiplegenomes.RAST.CDS.1591) or Shewanella_baltica_S30_bc25__testmultiplegenomes.RAST.CDS.3023.
- Acetyl-CoA + Octanoyl-CoA (n-C8:0CoA) <-> 3-Oxodecanoyl-CoA + CoA in the cytosol. acetyl-CoA C-acyltransferase (octanoyl-CoA) (r) (EC 2.3.1.16, 2.3.1.9), encoded by (Shewanella_baltica_S30_bc25__testmultiplegenomes.RAST.CDS.17 or Shewanella_baltica_S30_bc25__testmultiplegenomes.RAST.CDS.1591) or (Shewanella_baltica_S30_bc25__testmultiplegenomes.RAST.CDS.1591 or Shewanella_baltica_S30_bc25__testmultiplegenomes.RAST.CDS.17) or Shewanella_baltica_S30_bc25__testmultiplegenomes.RAST.CDS.3023.
- Acetyl-CoA + Decanoyl-CoA (n-C10:0CoA) <-> 3-Oxododecanoyl-CoA + CoA in the cytosol. acetyl-CoA C-acyltransferase (decanoyl-CoA) (r) (EC 2.3.1.9), encoded by (Shewanella_baltica_S30_bc25__testmultiplegenomes.RAST.CDS.17 or Shewanella_baltica_S30_bc25__testmultiplegenomes.RAST.CDS.1591) or (Shewanella_baltica_S30_bc25__testmultiplegenomes.RAST.CDS.17 or Shewanella_baltica_S30_bc25__testmultiplegenomes.RAST.CDS.1591) or Shewanella_baltica_S30_bc25__testmultiplegenomes.RAST.CDS.3023.
- Acetyl-CoA + Dodecanoyl-CoA (n-C12:0CoA) <-> 3-Oxotetradecanoyl-CoA + CoA in the cytosol. acetyl-CoA C-acyltransferase (dodecanoyl-CoA) (r) (EC 2.3.1.16, 2.3.1.9), encoded by (Shewanella_baltica_S30_bc25__testmultiplegenomes.RAST.CDS.17 or Shewanella_baltica_S30_bc25__testmultiplegenomes.RAST.CDS.1591) or (Shewanella_baltica_S30_bc25__testmultiplegenomes.RAST.CDS.17 or Shewanella_baltica_S30_bc25__testmultiplegenomes.RAST.CDS.1591) or Shewanella_baltica_S30_bc25__testmultiplegenomes.RAST.CDS.3023.
- Acetyl-CoA + Tetradecanoyl-CoA (n-C14:0CoA) <-> 3-oxopalmitoyl-CoA(4-) + CoA in the cytosol. acetyl-CoA C-acyltransferase (tetradecanoyl-CoA) (r) (EC 2.3.1.155, 2.3.1.16, 2.3.1.9), encoded by (Shewanella_baltica_S30_bc25__testmultiplegenomes.RAST.CDS.1591 or Shewanella_baltica_S30_bc25__testmultiplegenomes.RAST.CDS.17) or Shewanella_baltica_S30_bc25__testmultiplegenomes.RAST.CDS.3023.
- Acetyl-CoA + ATP + Bicarbonate -> ADP + H+ + Malonyl-CoA + phosphate in the cytosol. Acetyl Coenzyme A Carboxylase (EC 6.4.1.2), encoded by Shewanella_baltica_S30_bc25__testmultiplegenomes.RAST.CDS.3771 or Shewanella_baltica_S30_bc25__testmultiplegenomes.RAST.CDS.3771.
- acyl carrier protein + Malonyl-CoA <-> CoA + Malonyl-[acyl-carrier protein] in the cytosol. Malonyl Coenzyme A-Acp Transacylase (EC 2.3.1.-, 2.3.1.0, 2.3.1.39), encoded by (Shewanella_baltica_S30_bc25__testmultiplegenomes.RAST.CDS.4240 or Shewanella_baltica_S30_bc25__testmultiplegenomes.RAST.CDS.4239 or Shewanella_baltica_S30_bc25__testmultiplegenomes.RAST.CDS.2780) or Shewanella_baltica_S30_bc25__testmultiplegenomes.RAST.CDS.2782.
- acyl carrier protein + Acetyl-CoA <-> Acetyl-ACP + CoA in the cytosol. Acetyl Coenzyme A Acp Transacylase (EC 2.3.1.-, 2.3.1.179, 2.3.1.180), encoded by Shewanella_baltica_S30_bc25__testmultiplegenomes.RAST.CDS.2780 or Shewanella_baltica_S30_bc25__testmultiplegenomes.RAST.CDS.4239 or Shewanella_baltica_S30_bc25__testmultiplegenomes.RAST.CDS.4240.
- Dodecanoyl-CoA (n-C12:0CoA) + H2O -> CoA + laurate + H+ in the cytosol. fatty-acid-CoA thioesterase (dodecanoate) (EC 3.1.2.2), encoded by Shewanella_baltica_S30_bc25__testmultiplegenomes.RAST.CDS.1531.
- H2O + Tetradecenoyl-CoA (n-C14:1CoA) -> CoA + H+ + tetradecenoate (n-C14:1) in the cytosol. fatty-acid-CoA thioesterase (tetradecenoate), encoded by Shewanella_baltica_S30_bc25__testmultiplegenomes.RAST.CDS.1531.
- 2-Acyl-sn-glycero-3-phosphoethanolamine (n-C14:1) + ATP + tetradecenoate (n-C14:1) -> AMP + phosphatidylethanolamine (ditetradec-7-enoyl, n-C14:1) + Diphosphate in the cytosol. 2-acyl-glycerophospho-ethanolamine acyltransferase (n-C14:1), encoded by Shewanella_baltica_S30_bc25__testmultiplegenomes.RAST.CDS.184.
- H2O + Palmitoyl-CoA (n-C16:0CoA) -> CoA + H+ + Hexadecanoate (n-C16:0) in the cytosol. fatty-acid-CoA thioesterase (hexadecanoate) (EC 3.1.2.2, 3.1.2.22), encoded by Shewanella_baltica_S30_bc25__testmultiplegenomes.RAST.CDS.1531.
- 2-Acyl-sn-glycero-3-phosphoethanolamine (n-C16:0) + ATP + Hexadecanoate (n-C16:0) -> AMP + phosphatidylethanolamine (dihexadecanoyl, n-C16:0) + Diphosphate in the cytosol. 2-acyl-glycerophospho-ethanolamine acyltransferase (n-C16:0) (EC 2.3.1.40), encoded by Shewanella_baltica_S30_bc25__testmultiplegenomes.RAST.CDS.184.
- 2-Acyl-sn-glycero-3-phosphoglycerol (n-C16:0) + ATP + Hexadecanoate (n-C16:0) -> AMP + Phosphatidylglycerol (dihexadecanoyl, n-C16:0) + Diphosphate in the cytosol. 2-acyl-glycerophospho-glycerol acyltransferase (n-C16:0), encoded by Shewanella_baltica_S30_bc25__testmultiplegenomes.RAST.CDS.184.
- H2O + Stearoyl-CoA (n-C18:0CoA) -> CoA + H+ + octadecanoate (n-C18:0) in the cytosol. fatty-acid-CoA thioesterase (octadecanoate) (EC 3.1.2.2), encoded by Shewanella_baltica_S30_bc25__testmultiplegenomes.RAST.CDS.1531.
- 2-Acyl-sn-glycero-3-phosphoethanolamine (n-C18:0) + ATP + octadecanoate (n-C18:0) -> AMP + phosphatidylethanolamine (dioctadecanoyl, n-C18:0) + Diphosphate in the cytosol. 2-acyl-glycerophospho-ethanolamine acyltransferase (n-C18:0) (EC 2.3.1.40), encoded by Shewanella_baltica_S30_bc25__testmultiplegenomes.RAST.CDS.184.
- 2-Acyl-sn-glycero-3-phosphoglycerol (n-C18:0) + ATP + octadecanoate (n-C18:0) -> AMP + Phosphatidylglycerol (dioctadecanoyl, n-C18:0) + Diphosphate in the cytosol. 2-acyl-glycerophospho-glycerol acyltransferase (n-C18:0), encoded by Shewanella_baltica_S30_bc25__testmultiplegenomes.RAST.CDS.184.
- H2O + Tetradecanoyl-CoA (n-C14:0CoA) -> CoA + H+ + tetradecanoate (n-C14:0) in the cytosol. fatty-acid-CoA thioesterase (tetradecanoate), encoded by Shewanella_baltica_S30_bc25__testmultiplegenomes.RAST.CDS.1531.

Genes: Shewanella_baltica_S30_bc25__testmultiplegenomes.RAST.CDS.184, Shewanella_baltica_S30_bc25__testmultiplegenomes.RAST.CDS.1591, Shewanella_baltica_S30_bc25__testmultiplegenomes.RAST.CDS.17, Shewanella_baltica_S30_bc25__testmultiplegenomes.RAST.CDS.3023, Shewanella_baltica_S30_bc25__testmultiplegenomes.RAST.CDS.3771, Shewanella_baltica_S30_bc25__testmultiplegenomes.RAST.CDS.2780, Shewanella_baltica_S30_bc25__testmultiplegenomes.RAST.CDS.4239, Shewanella_baltica_S30_bc25__testmultiplegenomes.RAST.CDS.4240, Shewanella_baltica_S30_bc25__testmultiplegenomes.RAST.CDS.1531, Shewanella_baltica_S30_bc25__testmultiplegenomes.RAST.CDS.2782

Subsystem: Fatty acid oxidation